One subsystem of 2702.338 (emmamglass/bacterialvaginosis_interactions), a genome-scale metabolic model of Gardnerella vaginalis: 3 reactions and 4 genes.
The model file names no subsystems; reactions are grouped by the subsystem or pathway that their identifiers have in BiGG, VMH, KEGG or MetaCyc, so a group may be only a fragment of its pathway.
The model names genes by KEGG entries, such as gva:HMPREF0424_0584. These are probably homologs, not this organism's own genes.

- L-Malate + NAD ⇌ NADH + Oxaloacetate + H+ in the cytosol. Malate Dehydrogenase (Nad) (EC 1.1.1.299, 1.1.1.37), encoded by gva:HMPREF0424_0584.
- Succinate + Q ⇌ QH2 + Fumarate in the cytosol. Complex_II (EC 1.3.5.1), encoded by gva:HMPREF0424_0867 or gva:HMPREF0424_0636.
- L-Malate ⇌ H2O + Fumarate in the cytosol. Fumarate Hydratase (EC 4.2.1.2), encoded by ccv:CCV52592_0433.

Genes: gva:HMPREF0424_0584, gva:HMPREF0424_0867, gva:HMPREF0424_0636, ccv:CCV52592_0433

Subsystem: Citrate cycle (TCA cycle)